One subsystem of blankName (saracardoso/Metabolic_Models), a genome-scale metabolic model of Homo sapiens: 6 reactions and 3 genes.

reaction | equation | compartment | EC | gene rule | PMID
MAR08744 | H2O + thiamin-PP → H+ + Pi + thiamin-P | mitochondria | - | NTPCR | -
MAR04204 | ATP + thiamin → AMP + H+ + thiamin-PP | cytosol | 2.7.6.2 | TPK1 | -
MAR04206 | ATP + thiamin-PP → ADP + thiamin-PPP | cytosol | 2.7.6.2 | TPK1 | -
MAR04207 | H2O + thiamin-PPP → H+ + Pi + thiamin-PP | cytosol | 3.6.1.28 | THTPA | -
MAR04208 | H2O + thiamin-PP → H+ + Pi + thiamin-P | cytosol | 3.6.1.15 | NTPCR | -
MAR08748 | H2O + thiamin-P → Pi + thiamin | cytosol | - | - | - Closed in the default model.

Subsystem: Thiamine metabolism